Model Exported from COBRA Toolbox (hongzhonglu/yeast_GEM_multi_omics_analysis): Citrate cycle (TCA cycle)
Organism: Saccharomyces cerevisiae S288C
17 reactions and 21 genes.

reaction | equation | compartment | EC | gene rule | PMID
r_0303: citrate to cis-aconitate(3-), cytoplasmic | citrate ⇌ cis-aconitate + H2O | cytoplasm | - | ACO1 [YLR304C] | -
r_2305: cis-aconitate(3-) to isocitrate | cis-aconitate + H2O ⇌ isocitrate | cytoplasm | - | ACO1 [YLR304C] | -
r_0659: isocitrate dehydrogenase (NADP) | isocitrate + NADP(+) ⇌ 2-oxoglutarate + carbon dioxide + NADPH | cytoplasm | - | IDP2 [YLR174W] | -
r_0452: fumarase, cytoplasmic | fumarate + H2O ⇌ (S)-malate | cytoplasm | - | FUM1 [YPL262W] | -
r_0714: malate dehydrogenase, cytoplasmic | (S)-malate + NAD ⇌ H+ + NADH + oxaloacetate | cytoplasm | - | MDH2 [YOL126C] | -
r_0715: malate dehydrogenase, peroxisomal | (S)-malate + NAD ⇌ H+ + NADH + oxaloacetate | cytoplasm | - | MDH3 [YDL078C] | -
r_0301: citrate synthase, peroxisomal | acetyl-CoA + H2O + oxaloacetate → citrate + coenzyme A + H+ | cytoplasm | - | CIT2 [YCR005C] | -
r_0280: cis-aconitate(3-) to isocitrate | cis-aconitate + H2O ⇌ isocitrate | cytoplasm | - | ACO1 [YLR304C] | -
r_2131: isocitrate dehydrogenase | isocitrate + NADP(+) → 2-oxoglutarate + carbon dioxide + NADPH | cytoplasm | - | IDP1 [YDL066W] | -
r_0832: oxoglutarate dehydrogenase (lipoamide) | 2-oxoglutarate + H+ + lipoamide → carbon dioxide + S(8)-succinyldihydrolipoamide | cytoplasm | - | (KGD2 [YDR148C] and LPD1 [YFL018C] and KGD1 [YIL125W] and KGD4 [YFR049W]) or (KGD2 [YDR148C] and LPD1 [YFL018C] and KGD1 [YIL125W]) | -
r_0831: oxoglutarate dehydrogenase (dihydrolipoamide S-succinyltransferase) | coenzyme A + S(8)-succinyldihydrolipoamide → dihydrolipoamide + succinyl-CoA | cytoplasm | - | (KGD2 [YDR148C] and LPD1 [YFL018C] and KGD1 [YIL125W] and KGD4 [YFR049W]) or (KGD2 [YDR148C] and LPD1 [YFL018C] and KGD1 [YIL125W]) | -
r_0300: citrate synthase | acetyl-CoA + H2O + oxaloacetate → citrate + coenzyme A + H+ | cytoplasm | - | CIT1 [YNR001C] or CIT3 [YPR001W] | -
r_0302: citrate to cis-aconitate(3-) | citrate ⇌ cis-aconitate + H2O | cytoplasm | - | ACO1 [YLR304C] | -
r_0451: fumarase | fumarate + H2O ⇌ (S)-malate | cytoplasm | - | FUM1 [YPL262W] | -
r_0713: malate dehydrogenase | (S)-malate + NAD ⇌ H+ + NADH + oxaloacetate | cytoplasm | - | MDH1 [YKL085W] | -
r_0454: fumarate reductase | FADH2 + fumarate ⇌ FAD + H+ + succinate | cytoplasm | - | FRD1 [YEL047C] | -
r_1021: succinate dehydrogenase (ubiquinone-6) | succinate + ubiquinone-6 ⇌ fumarate + ubiquinol-6 | cytoplasm | - | (SDH4 [YDR178W] and SDH9 [YJL045W] and SDH3 [YKL141W] and SDH2 [YLL041C]) or (SDH4 [YDR178W] and SDH3 [YKL141W] and SDH1 [YKL148C] and SDH2 [YLL041C]) or (SHH4 [YLR164W] and SDH9 [YJL045W] and SDH3 [YKL141W] and SDH2 [YLL041C]) | -

Genes: ACO1, CIT1, CIT3, CIT2, FUM1, FRD1, IDP2, MDH1, MDH2, MDH3, KGD2, LPD1, KGD1, KGD4, SDH4, SDH9, SDH3, SDH2, SDH1, SHH4, IDP1